Cardiolipin Biosynthesis CL(i-12:0/14:0/17:0/22:0) (SMP0309891)

Organism: Mus musculus
Category: Metabolite Pathway / Metabolic

Description
Cardiolipin (CL) is an important component of the inner mitochondrial membrane where it constitutes about 20% of the total lipid composition. It is essential for the optimal function of numerous enzymes that are involved in mitochondrial energy metabolism (Wikipedia). Cardiolipin biosynthesis occurs mainly in the mitochondria, but there also exists an alternative synthesis route for CDP-diacylglycerol that takes place in the endoplasmic reticulum. This second route may supplement this pathway. All membrane-localized enzymes are coloured dark green in the image. First, dihydroxyacetone phosphate (or glycerone phosphate) from glycolysis is used by the cytosolic enzyme glycerol-3-phosphate dehydrogenase [NAD(+)] to synthesize sn-glycerol 3-phosphate. Second, the mitochondrial outer membrane enzyme glycerol-3-phosphate acyltransferase esterifies an acyl-group to the sn-1 position of sn-glycerol 3-phosphate to form 1-acyl-sn-glycerol 3-phosphate (lysophosphatidic acid or LPA). Third, the enzyme 1-acyl-sn-glycerol-3-phosphate acyltransferase converts LPA into phosphatidic acid (PA or 1,2-diacyl-sn-glycerol 3-phosphate) by esterifying an acyl-group to the sn-2 position of the glycerol backbone. PA is then transferred to the inner mitochondrial membrane to continue cardiolipin synthesis. Fourth, magnesium-dependent phosphatidate cytidylyltransferase catalyzes the conversion of PA into CDP-diacylglycerol. Fifth, CDP-diacylglycerol--glycerol-3-phosphate 3-phosphatidyltransferase synthesizes phosphatidylglycerophosphate (PGP). Sixth, phosphatidylglycerophosphatase and protein-tyrosine phosphatase dephosphorylates PGP to form phosphatidylglycerol (PG). Last, cardiolipin synthase catalyzes the synthesis of cardiolipin by transferring a phosphatidyl group from a second CDP-diacylglycerol to PG. It requires a divalent metal cation cofactor.

Proteins
Glycerol-3-phosphate dehydrogenase [NAD(+)], cytoplasmic (Gpd1, P13707); Glycerol-3-phosphate dehydrogenase [NAD(+)], cytoplasmic (Gpd1, Q5DTS5); 1-Acyl-sn-glycerol-3-phosphate acyltransferase epsilon (Agpat5, Q9D1E8); 1-acyl-sn-glycerol-3-phosphate acyltransferase epsilon (Agpat5, Q8CGN6); Phosphatidate cytidylyltransferase 2 (Cds2, Q99L43); Phosphatidate cytidylyltransferase 2 (Cds2, Q6NSU1); CDP-diacylglycerol--glycerol-3-phosphate 3-phosphatidyltransferase, mitochondrial (Pgs1, Q8BHF7); CDP-diacylglycerol--glycerol-3-phosphate 3-phosphatidyltransferase, mitochondrial (Pgs1, Q8R4R7); Phosphatidylglycerophosphatase and protein-tyrosine phosphatase 1 (Ptpmt1, Q66GT5); Phosphatidylglycerophosphatase and protein-tyrosine phosphatase 1 (Ptpmt1, Q9D622); Glycerol-3-phosphate acyltransferase; Cardiolipin synthase

Genes in the diagram
Gpam, Crls1

Metabolites
Coenzyme A; Cytidine monophosphate; Cytidine triphosphate; Dihydroxyacetone phosphate; Glycerol 3-phosphate; Hydrogen Ion; Isododecanoyl-CoA; LysoPA(i-12:0/0:0); NAD; NADH; PG(16:0/16:0); Phosphate; Pyrophosphate; Tetradecanoyl-CoA ; Water

Reactions among these elements
1. Dihydroxyacetone phosphate + NADH => Glycerol 3-phosphate + NAD; enzyme: Glycerol-3-phosphate dehydrogenase [NAD(+)], cytoplasmic (Gpd1)
2. Isododecanoyl-CoA + Glycerol 3-phosphate => Coenzyme A + LysoPA(i-12:0/0:0); enzyme: Glycerol-3-phosphate acyltransferase

References
PMID 3027100, PMID 3755721, PMID 3015943, PMID 1721057, PMID 16682971, PMID 16141072